light reactions in Arabidopsis thaliana
Subsystem of Arnold2014_fum2_Cntl_Loopless_100220 (HAHerrmann/FluxSamplingCol0Fum2), a genome-scale metabolic model of Arabidopsis thaliana. It holds 5 reactions and 55 genes.

reaction | equation | compartment | EC | gene rule | PMID
photosystem II | 4 H+, proton [chloroplast] + 2 Oxidized plastoquinone [chloroplast] + 4 Photon [chloroplast] + 2 H2O, water [chloroplast] => 2 Reduced plastoquinone [chloroplast] + O2, oxygen [chloroplast] + 4 H+, proton [lumen] | several | 1.10.3.9 | 2*(psbA and psbB and psbC and psbD and psbE and psbF and psbH and psbI and psbJ and psbK and psbL and psbM and psbN and (PSBO1 or PSBO2) and PSBP-1 and (PSBQA or PSBQ-2) and PSBR and NPQ4 and psbT and PSBTN and PSBW and PSBX and PSBY and psbZ) | -
ATPase_h | 3 Orthophosphate [chloroplast] + 14 H+, proton [lumen] + 3 ADP [chloroplast] => 3 ATP [chloroplast] + 3 H2O, water [chloroplast] + 11 H+, proton [chloroplast] | several | 3.6.3.14 | FNR1 and FNR2 | -
cytochrom b6f complex | 2 H+, proton [chloroplast] + Reduced plastoquinone [chloroplast] + 2 Oxidized plastocyanin [chloroplast] => Oxidized plastoquinone [chloroplast] + 2 Reduced plastocyanin [chloroplast] + 4 H+, proton [lumen] | several | 1.10.99.1 | 2*(petA and petB and PETC and petD and petG and petL and AT2G26500 and petN) | -
photosystem I | Reduced plastocyanin + Oxidized ferredoxin + Photon => Oxidized plastocyanin + Reduced ferredoxin | chloroplast | 1.97.1.12 | psaA and psaB and psaC and (PSAD-1 or PSAD-2) and (PSAE-1 or PSAE-2) and PSAF and PSAG and (PSAH-1 or PSAH2) and psaI and psaJ and PSAK and PSAL and PSAN and PSAO and PSI-P | -
ferredoxin-NADP reductase | H+, proton + NADP+ + 2 Reduced ferredoxin => NADPH + 2 Oxidized ferredoxin | chloroplast | 1.18.1.2 | FNR1 and FNR2 | -